SGB_010 (petemeng/metagenomics-best-practices): Reactions with no subsystem
Organism: an organism or community that the file does not name
78 reactions and 19 genes.

1. ABC-type manganese permease complex (rxn05149_c0), EC 3.6.3.35, 3.A.1.15.-, 7.2.2.c
   H2O [cytosol] + ATP [cytosol] + Mn2+ [extracellular space] -> Phosphate [cytosol] + H+ [cytosol] + ADP [cytosol] + Mn2+ [cytosol]
   Genes: SGB_010__k141_33110_11

2. ATP phosphohydrolase (taurine-importing) (rxn05172_c0), EC 3.6.3.36, 3.A.1.17.-
   H2O [cytosol] + ATP [cytosol] + Taurine [extracellular space] -> Phosphate [cytosol] + H+ [cytosol] + ADP [cytosol] + Taurine [cytosol]
   Genes: SGB_010__k141_7626_104

3. ATP phosphohydrolase (ferric-ion-transporting) (rxn05195_c0), EC 3.6.3.30, 7.2.2.e
   H2O [cytosol] + ATP [cytosol] + fe3 [extracellular space] -> Phosphate [cytosol] + H+ [cytosol] + ADP [cytosol] + fe3 [cytosol]
   Genes: SGB_010__k141_19177_29 or SGB_010__k141_19177_30 or SGB_010__k141_30050_101 or SGB_010__k141_30050_66 or SGB_010__k141_53511_17 or SGB_010__k141_7626_213

4. Guanosine ion-coupled transport (rxn05204_c0)
   H+ [extracellular space] + Guanosine [extracellular space] <-> H+ [cytosol] + Guanosine [cytosol]
   Genes: SGB_010__k141_7626_13

5. transport of guanosine [extraorganism-cytosol](secondary symport) (rxn12427_c0)
   H+ [extracellular space] + Guanosine [periplasm] <-> H+ [cytosol] + Guanosine [cytosol]
   Genes: SGB_010__k141_7626_13

6. Na+/malate symporter (rxn05207_c0)
   L-Malate [extracellular space] + 2 Na+ [extracellular space] <-> L-Malate [cytosol] + 2 Na+ [cytosol]

7. Maltose permease MAL31 (rxn05605_c0), EC 2.A.56.-.-
   2 H+ [extracellular space] + L-Malate [extracellular space] <-> 2 H+ [cytosol] + L-Malate [cytosol]

8. transport of malate [extraorganism-cytosol](secondary symport) TDT family (rxn12446_c0)
   H+ [extracellular space] + L-Malate [periplasm] <-> H+ [cytosol] + L-Malate [cytosol]

9. phosphate Na+ symporter (rxn05210_c0)
   Phosphate [extracellular space] + 2 Na+ [extracellular space] <-> Phosphate [cytosol] + 2 Na+ [cytosol]

10. GLUt2 (rxn05297_c0)
   H+ [extracellular space] + L-Glutamate [extracellular space] <-> H+ [cytosol] + L-Glutamate [cytosol]
   Genes: SGB_010__k141_4887_80

11. Na+/glutamate symport (rxn05298_c0)
   Na+ [extracellular space] + L-Glutamate [extracellular space] <-> L-Glutamate [cytosol] + Na+ [cytosol]
   Genes: SGB_010__k141_4887_80

12. Archaeal biomass reaction (bio1)
   24.3315 H2O + 30.2005 ATP + 0.00206378 NAD + 0.00093808 AMP + 9.3808e-05 NADP + 0.361119 L-Glutamate + 0.000375232 NADPH + 0.361119 L-Glutamine + 0.158721 UTP + 0.157033 L-Methionine + 9.3808e-05 NADH + 4.6904e-05 CoA + 9.3808e-05 Acetyl-CoA + 0.236855 GTP + 0.20522 L-Aspartate + 0.37019 L-Alanine + 0.566339 Glycine + 4.6904e-05 Succinyl-CoA + 0.447856 L-Lysine + 0.20522 L-Asparagine + 0.26758 L-Arginine + 0.146995 CTP + 0.299893 L-Serine + 0.222794 L-Proline + 0.0753985 L-Tryptophan + 0.24377 L-Phenylalanine + 0.153632 L-Tyrosine + 0.0788 L-Cysteine + 9.3808e-05 Tetrahydrofolate + 0.480736 L-Leucine + 0.0392511 dATP + 0.0245777 Putrescine + 0.113381 L-Histidine + 0.425747 L-Valine + 0.258509 L-Threonine + 0.0254954 dGTP + 0.0392511 TTP + 0.374158 L-Isoleucine + 0.0254954 dCTP + 0.0193245 CoM + 0.000750464 Coenzyme F420 + 0.00046904 HTP + 0.00244823 2,3-O-phytanyl-sn-glycero-1-phospho-myo-inositol + 0.0221387 tetrahydrosarcinapterin + 0.00187616 Factor F430 + 0.00440898 Homospermidine + 2.3452e-05 coenzyme F390 (adenosine) + 2.3452e-05 coenzyme F390 (guanosine) + 0.00440898 Coalpha-[alpha-(5-hydroxybenzimidazolyl)]-Cobeta-adenosylcobamide + 0.00244823 2-O-(3’-hydroxy)phytanyl-3-O-phytanyl-sn-glycero-l-phosphoethanolamine + 0.00915818 2-O-(3’-hydroxy)phytanyl-3-O-phytanyl-sn-glycerol-1-phospho-3’’-sn-glycerol + 0.0122411 2-O-(3'-hydroxyl)phytanyl-3-O-phytanyl-sn-glycero-1-phospho-myo-inositol + 0.0104276 2-O-(3’-hydroxy)phytanyl-3-O-phytanyl-sn-glycero-l-phosphoserine + 0.000634725 2,3-O-phytanyl-sn-glycero-1-phosphoethanolamine + 0.000634725 2,3-di-O-phytanyl-sn-glycerol-1-phospho-3’-sn-glycerol + 0.00117878 2,3-O-phytanyl-sn-glycero-1-phosphoserine + 0.0146894 glucosaminyl archaetidyl-myo-inositol + 0.00120668 Glycogen -> 0.86884 PPi + 30 Phosphate + 30 H+ + 29.9981 ADP + Biomass  (cytosol)

13. Inorganic phosphate transporter (rxn05312_c0), EC 2.A.20.-.-
   Phosphate [extracellular space] + 2 H+ [extracellular space] <-> Phosphate [cytosol] + 2 H+ [cytosol]

14. Ammonia transport via diffusion (rxn05466_c0)
   NH3 [extracellular space] <-> NH3 [cytosol]

15. iron (II) transport via ABC system (rxn05555_c0)
   H2O [cytosol] + ATP [cytosol] + Fe2+ [extracellular space] -> Phosphate [cytosol] + H+ [cytosol] + ADP [cytosol] + Fe2+ [cytosol]
   Genes: SGB_010__k141_19177_29 or SGB_010__k141_19177_30 or SGB_010__k141_30050_101 or SGB_010__k141_30050_66 or SGB_010__k141_53511_17 or SGB_010__k141_7626_213

16. Na(+)-transporting ATPase (rxn05622_c0), EC 3.6.3.7, 7.2.2.1, 7.2.2.3
   H2O [cytosol] + ATP [cytosol] + Na+ [cytosol] -> Phosphate [cytosol] + H+ [cytosol] + ADP [cytosol] + Na+ [extracellular space]
   Genes: SGB_010__k141_21780_31 or SGB_010__k141_33110_11 or SGB_010__k141_33110_16 or SGB_010__k141_3973_28 or SGB_010__k141_3973_29 or SGB_010__k141_3973_32 or SGB_010__k141_3973_35

17. Chloride/proton antiport (rxn08233_c0)
   H+ [cytosol] + 2 Cl- [extracellular space] <-> H+ [extracellular space] + 2 Cl- [cytosol]
   Genes: SGB_010__k141_26265_6

18. Cyanate transport via proton symport (periplasm) (rxn08278_c0)
   H+ [extracellular space] + Cyanate [extracellular space] <-> H+ [cytosol] + Cyanate [cytosol]
   Genes: SGB_010__k141_7626_104

19. K(+)-importing ATPase (rxn08762_c0), EC 3.6.3.10, 3.6.3.12, 7.2.2.d
   H2O [cytosol] + ATP [cytosol] + K+ [extracellular space] -> Phosphate [cytosol] + H+ [cytosol] + ADP [cytosol] + K+ [cytosol]
   Genes: SGB_010__k141_33110_11

20. Mg2+-importing ATPase (rxn08924_c0), EC 3.6.3.2, 7.2.2.m
   H2O [cytosol] + ATP [cytosol] + Mg [extracellular space] -> Phosphate [cytosol] + H+ [cytosol] + ADP [cytosol] + Mg [cytosol]
   Genes: SGB_010__k141_33110_11

21. Nickle (Ni+2) ABC transporter (periplasm) (rxn08989_c0)
   H2O [cytosol] + ATP [cytosol] + Ni2+ [cytosol] -> Phosphate [cytosol] + H+ [cytosol] + ADP [cytosol] + Ni2+ [extracellular space]
   Genes: SGB_010__k141_33110_11

22. nickle (Ni+2) transport out via proton antiport (periplasm) (rxn08990_c0)
   Ni2+ [cytosol] + 2 H+ [extracellular space] <-> 2 H+ [cytosol] + Ni2+ [extracellular space]

23. H+/K+ gastric/non-gastric P-ATPase and ABC ATPase (rxn10558_c0)
   H2O [cytosol] + ATP [cytosol] + K+ [extracellular space] -> Phosphate [cytosol] + ADP [cytosol] + H+ [extracellular space] + K+ [cytosol]
   Genes: SGB_010__k141_33110_11

24. Na+/K+-exchanging ATPase (rxn10578_c0)
   H2O [cytosol] + ATP [cytosol] + Na+ [cytosol] + K+ [extracellular space] -> Phosphate [cytosol] + H+ [cytosol] + ADP [cytosol] + Na+ [extracellular space] + K+ [cytosol]
   Genes: SGB_010__k141_33110_11

25. glutamate ABC transporter permease protein (rxn11235_c0), EC 3.6.3.21
   H2O [cytosol] + ATP [cytosol] + L-Glutamate [extracellular space] -> Phosphate [cytosol] + H+ [cytosol] + ADP [cytosol] + L-Glutamate [cytosol]
   Genes: SGB_010__k141_4887_80

26. transport of fumarate [extraorganism-cytosol](secondary symport) (rxn12423_c0)
   H+ [extracellular space] + Fumarate [periplasm] <-> H+ [cytosol] + Fumarate [cytosol]

27. Transport of dicarboxylates, extracellular (rxn05561_c0), EC 2.A.56.-.-
   2 H+ [extracellular space] + Fumarate [extracellular space] <-> 2 H+ [cytosol] + Fumarate [cytosol]

28. FUMt3 (rxn10901_c0)
   Fumarate [cytosol] + H+ [extracellular space] -> H+ [cytosol] + Fumarate [extracellular space]

29. NADH-Ubiquinone Oxidoreductase (Na+ translocating) (rxn13753_c0)
   H+ [cytosol] + NADH [cytosol] + 2 Na+ [cytosol] + Ubiquinone-8 [cytosol] -> NAD [cytosol] + 2 Na+ [extracellular space] + Ubiquinol-8 [cytosol]
   Genes: SGB_010__k141_4887_38

30. H2Ot5 (rxn05319_c0)
   H2O [extracellular space] <-> H2O [cytosol]

31. CO2 transporter via diffusion (rxn05467_c0)
   CO2 [extracellular space] <-> CO2 [cytosol]

32. O2 transport via diffusion (rxn05468_c0)
   O2 [extracellular space] <-> O2 [cytosol]

33. 5-Methylthio-D-ribose transport in/out via proton symport (rxn05481_c0)
   H+ [extracellular space] + 5-Methylthio-D-ribose [extracellular space] <-> H+ [cytosol] + 5-Methylthio-D-ribose [cytosol]

34. acetate reversible transport via proton symport (rxn05488_c0), EC 2.A.1.13.-
   H+ [extracellular space] + Acetate [extracellular space] <-> H+ [cytosol] + Acetate [cytosol]

35. propionate transp or t in via proton symp or t (rxn05634_c0), EC 2.A.20.-.-
   H+ [extracellular space] + Propionate [extracellular space] <-> H+ [cytosol] + Propionate [cytosol]

36. Urea transport via facilitate diffusion (rxn05667_c0)
   Urea [extracellular space] <-> Urea [cytosol]

37. (R)-Propane-1,2-diol transport via diffusion (extracellular to periplasm) (rxn07919_c0)
   (R)-1,2-Propanediol [cytosol] <-> (R)-1,2-Propanediol [extracellular space]

38. (S)-Propane-1,2-diol transport via diffusion (extracellular to periplasm) (rxn07921_c0)
   1,2-Propanediol [cytosol] <-> 1,2-Propanediol [extracellular space]

39. acetaldehyde transport via diffusion (extracellular to periplasm) (rxn08032_c0)
   Acetaldehyde [cytosol] <-> Acetaldehyde [extracellular space]

40. Cyanide transport via diffusion (extracellular to periplasm) (rxn08276_c0)
   HCN [cytosol] <-> HCN [extracellular space]

41. Dimethyl sulfoxide transport via diffusion (extracellular to periplasm) (rxn08358_c0)
   DMSO [cytosol] <-> DMSO [extracellular space]

42. Dimethyl sulfide transport via diffusion (extracellular to periplasm) (rxn08359_c0)
   Methyl sulfide [cytosol] <-> Methyl sulfide [extracellular space]

43. ethanol transport via diffusion (extracellular to periplasm) (rxn08428_c0)
   Ethanol [cytosol] <-> Ethanol [extracellular space]

44. formaldehyde transport via diffusion (extracellular to periplasm) (rxn08461_c0)
   Formaldehyde [cytosol] <-> Formaldehyde [extracellular space]

45. Glyceraldehyde transport via diffusion (extracellular to periplasm) (rxn08635_c0)
   D-Glyceraldehyde [cytosol] <-> D-Glyceraldehyde [extracellular space]

46. hydrogen peroxide transport via diffusion (external) (rxn08685_c0)
   H2O2 [cytosol] <-> H2O2 [extracellular space]

47. h2s transport (periplasm) (rxn08689_c0)
   H+ [cytosol] + H2S [cytosol] <-> H+ [extracellular space] + H2S [extracellular space]

48. hydrogen transport via diffusion (extracellular to periplasm) (rxn08691_c0)
   H2 [cytosol] <-> H2 [extracellular space]

49. Indole transport via diffusion (extracellular to periplasm) (rxn08751_c0)
   indol [cytosol] <-> indol [extracellular space]

50. molybdate transport via diffusion (extracellular to periplasm) (rxn08956_c0)
   Molybdate [cytosol] <-> Molybdate [extracellular space]

51. nitrious oxide transport via diffusion (extracellular to periplasm) (rxn08966_c0)
   Nitrous oxide [cytosol] <-> Nitrous oxide [extracellular space]

52. nitric oxide transport via diffusion (extracellular to periplasm) (rxn09008_c0)
   NO [cytosol] <-> NO [extracellular space]

53. propanal transport via diffusion (extracellular to periplasm) (rxn09169_c0)
   Propanal [cytosol] <-> Propanal [extracellular space]

54. Trimethylamine N-oxide transport via diffusion (extracellular to periplasm) (rxn09317_c0)
   (CH3)3NO [cytosol] <-> (CH3)3NO [extracellular space]

55. Methanethiol Transport (rxn10470_c0)
   MTTL [extracellular space] <-> MTTL [cytosol]

56. Methane Transport (rxn10471_c0)
   Methane [extracellular space] <-> Methane [cytosol]

57. CO transporter via diffusion (rxn10480_c0)
   H+ [extracellular space] + CO [cytosol] <-> H+ [cytosol] + CO [extracellular space]

58. Methanol diffusion (rxn10570_c0)
   Methanol [extracellular space] <-> Methanol [cytosol]

59. Nitrogen exchange, diffusion (rxn10577_c0)
   N2 [extracellular space] <-> N2 [cytosol]

60. Ex16 (rxn31154_c0)
   hn [extracellular space] <-> hn [cytosol]

61. TrnRxn_cpd03662 (rxn39175_c0)
   n-Butanol [cytosol] <-> n-Butanol [extracellular space]

62. Acetone diffusion (rxn90022_c0)
   Acetone [cytosol] <-> Acetone [extracellular space]

63. rxn90023_c0
   1,3-Propanediol [cytosol] <-> 1,3-Propanediol [extracellular space]

64. skatole diffusion (rxn90147_c0)
   Skatole [extracellular space] <-> Skatole [cytosol]

65. Cobalt-ABC transport (rxn05166_c0)
   H2O [cytosol] + ATP [cytosol] + Co2+ [extracellular space] -> Phosphate [cytosol] + H+ [cytosol] + ADP [cytosol] + Co2+ [cytosol]
   Genes: SGB_010__k141_2938_30

66. Cobalt (Co+2) ABC transporter (periplasm) (rxn08239_c0)
   H2O [cytosol] + ATP [cytosol] + Co2+ [cytosol] -> Phosphate [cytosol] + H+ [cytosol] + ADP [cytosol] + Co2+ [extracellular space]
   Genes: SGB_010__k141_2938_30

67. cobalt (Co+2) transport out via proton antiport (periplasm) (rxn08240_c0)
   Co2+ [cytosol] + 2 H+ [extracellular space] <-> 2 H+ [cytosol] + Co2+ [extracellular space]

68. calcium efflux  via ABC system (rxn05513_c0), EC 3.6.3.-, 3.6.3.8, 7.2.2.h
   H2O [cytosol] + ATP [cytosol] + Ca2+ [cytosol] -> Phosphate [cytosol] + H+ [cytosol] + ADP [cytosol] + Ca2+ [extracellular space]
   Genes: SGB_010__k141_33110_11

69. calcium transport in/out via proton antiporter (rxn05514_c0), EC 2.A.19.-.-
   2 H+ [extracellular space] + Ca2+ [cytosol] <-> 2 H+ [cytosol] + Ca2+ [extracellular space]

70. calcium transport via ABC system (rxn10447_c0), EC 3.6.3.-
   H2O [cytosol] + ATP [cytosol] + Ca2+ [extracellular space] -> Phosphate [cytosol] + H+ [cytosol] + ADP [cytosol] + Ca2+ [cytosol]
   Genes: SGB_010__k141_33110_11

71. calcium / sodium antiporter (1:1) (rxn08188_c0)
   3 Na+ [extracellular space] + Ca2+ [cytosol] -> 3 Na+ [cytosol] + Ca2+ [extracellular space]

72. Cadmium-translocating P-type ATPase (rxn05516_c0), EC 3.6.3.3, 3.6.3.46, 3.A.3.-.-
   H2O [cytosol] + ATP [cytosol] + Cd2+ [cytosol] -> Phosphate [cytosol] + H+ [cytosol] + ADP [cytosol] + Cd2+ [extracellular space]
   Genes: SGB_010__k141_33110_11

73. cadmium transport in via ABC system (rxn10453_c0)
   H2O [cytosol] + ATP [cytosol] + Cd2+ [extracellular space] -> Phosphate [cytosol] + H+ [cytosol] + ADP [cytosol] + Cd2+ [cytosol]
   Genes: SGB_010__k141_33110_11

74. nitrite transport in via proton symport, reversible (rxn05625_c0)
   H+ [extracellular space] + Nitrite [extracellular space] <-> H+ [cytosol] + Nitrite [cytosol]

75. nitrite transport out via proton antiport (rxn05626_c0)
   H+ [extracellular space] + Nitrite [cytosol] -> H+ [cytosol] + Nitrite [extracellular space]

76. Transport of succinate, extracellular (rxn05654_c0), EC 2.A.56.-.-
   2 H+ [extracellular space] + Succinate [extracellular space] <-> 2 H+ [cytosol] + Succinate [cytosol]

77. succinate transport out via proton antiport (periplasm) (rxn09270_c0)
   Succinate [cytosol] + H+ [extracellular space] -> H+ [cytosol] + Succinate [extracellular space]

78. Succinate transport via ABC system (rxn10138_c0)
   H2O [cytosol] + ATP [cytosol] + Succinate [extracellular space] -> Phosphate [cytosol] + H+ [cytosol] + ADP [cytosol] + Succinate [cytosol]
   Genes: SGB_010__k141_53511_17

Genes: SGB_010__k141_33110_11, SGB_010__k141_2938_30, SGB_010__k141_7626_104, SGB_010__k141_19177_29, SGB_010__k141_19177_30, SGB_010__k141_30050_101, SGB_010__k141_30050_66, SGB_010__k141_53511_17, SGB_010__k141_7626_213, SGB_010__k141_7626_13, SGB_010__k141_4887_80, SGB_010__k141_21780_31, SGB_010__k141_33110_16, SGB_010__k141_3973_28, SGB_010__k141_3973_29, SGB_010__k141_3973_32, SGB_010__k141_3973_35, SGB_010__k141_26265_6, SGB_010__k141_4887_38